One subsystem of Path2Models BMID000000140413, a genome-scale metabolic model of Pirellula staleyi (strain ATCC 27377 / DSM 6068 / ICPB 4128): 1 reaction and 1 gene.
The model assigns no subsystems; reactions are grouped by the KEGG pathway of their KEGG reaction, so a group may be only a fragment of its pathway. Arrows are two-way because the pipeline did not curate directions.

reaction | equation | compartment | EC | gene rule | PMID
R04257 | piceatannol <-> trans-resveratrol | intracellular | 1.14.-.- | Psta_4458 | -

Subsystem: Stilbenoid, diarylheptanoid and gingerol biosynthesis